Achromobacter xylosoxidans GCA_900009125.1 (cristalzucsd/Achromobacter_xylosoxidans): genome-scale metabolic model of Achromobacter xylosoxidans
File GCA_900009125.mat in the GitHub repository cristalzucsd/Achromobacter_xylosoxidans.

The model has 2128 reactions, 1773 metabolites and 1186 genes. Metabolites by compartment: cytoplasm 1013, periplasm 398, extracellular 362.
The model file names no subsystems; reactions are grouped by the subsystem or pathway that their identifiers have in BiGG, VMH, KEGG or MetaCyc, so a group may be only a fragment of its pathway.

Subsystems (reactions, genes):
- Exchange and demand reactions: 356, 0
- Transport, Inner Membrane: 260, 218
- Cofactor and Prosthetic Group Biosynthesis: 191, 156
- Alternate Carbon Metabolism: 169, 154
- Glycerophospholipid metabolism: 159, 31
- Nucleotide Salvage Pathway: 125, 56
- Cell Envelope Biosynthesis: 113, 66
- Transport, Outer Membrane Porin: 92, 38
- Inorganic Ion Transport and Metabolism: 78, 57
- Membrane Lipid Metabolism: 43, 41
- Lipopolysaccharide Biosynthesis / Recycling: 41, 34
- Transport: 40, 3
- Arginine and proline metabolism: 35, 32
- Murein Recycling: 32, 25
- Oxidative Phosphorylation: 31, 74
- Transport, Outer Membrane: 30, 14
- Purine and Pyrimidine Biosynthesis: 27, 22
- Tyrosine, Tryptophan, and Phenylalanine Metabolism: 22, 40
- Glycolysis / Gluconeogenesis: 19, 24
- Threonine and Lysine Metabolism: 19, 23
- Reactions with no subsystem: 19, 9
- Glycine and Serine Metabolism: 18, 31
- Methionine Metabolism: 18, 21
- Valine, leucine, and isoleucine metabolism: 16, 21
- Nitrogen metabolism: 16, 17
- Histidine metabolism: 14, 18
- Murein Biosynthesis: 14, 11
- Cysteine Metabolism: 13, 32
- Citric Acid Cycle: 11, 23
- Pentose phosphate pathway: 11, 11
- Pyruvate metabolism: 10, 14
- Alanine and Aspartate Metabolism: 9, 8
- Anaplerotic Reactions: 8, 12
- Folate Metabolism: 8, 18
- Metabolite Repair: 8, 2
- Methylglyoxal Metabolism: 6, 8
- Glutamate metabolism: 6, 12
- Intracellular demand: 6, 0
- Glyoxylate Metabolism: 5, 5
- Tyrosine metabolism: 4, 4
- Amino Acid Metabolism: 4, 0
- Valine, leucine and isoleucine degradation: 3, 7
- ROS Detoxification: 2, 5
- Alternate Carbon: 2, 1
- Biomass and maintenance functions: 2, 2
- Butanoate metabolism: 1, 2
- Nucleotides and nucleic acids: 1, 1
- Other Amino Acid Metabolism: 1, 3
- Cofactor and Prosthetic Group Metabolism: 1, 7
- Iron uptake and metabolism: 1, 1
- Benzoate degradation: 1, 9
- Terpenoid backbone biosynthesis: 1, 1
- Sulfite metabolism: 1, 2
- Glutathione metabolism: 1, 1
- Selenoamino acid metabolism: 1, 1
- Glycine, serine and threonine metabolism: 1, 1
- Alternate Carbon and Nitrogen source, Amines and Polyamines Metabolism: 1, 1
- Riboflavin metabolism: 1, 1

Biomass reaction E. coli biomass objective function (iML1515) - core - with 75.37 GAM estimate: 0.000714625 10-Formyltetrahydrofolate [cytoplasm] + 0.000714625 Pyridoxal 5'-phosphate [cytoplasm] + 0.000492846 Two disacharide linked murein units, tripeptide crosslinked tetrapeptide (A2pm->D-ala) (middle of chain) [periplasm] + 0.192098 L-Threonine [cytoplasm] + 0.000714625 Reduced glutathione [cytoplasm] + 0.000714625 Thiamine diphosphate [cytoplasm] + 0.000255337 Nickel [cytoplasm] + 0.000546247 Manganese [cytoplasm] + 2.24322e-05 Molybdopterin guanine dinucleotide [cytoplasm] + 0.000714625 Siroheme [cytoplasm] + 0.279582 L-Serine [cytoplasm] + 0.176177 CTP [cytoplasm] + 0.000894083 Acetyl-CoA [cytoplasm] + 0.237993 L-Arginine [cytoplasm] + 0.315858 L-Aspartate [cytoplasm] + 0.00109567 Two linked disacharide tripeptide murein units (uncrosslinked, middle of chain) [periplasm] + 0.000714625 5-Methyltetrahydrofolate [cytoplasm] + 0.00586762 Nicotinamide adenine dinucleotide [cytoplasm] + 0.00685773 Magnesium [cytoplasm] + 0.438244 L-Methionine [cytoplasm] + 0.010287 Ammonium [cytoplasm] + 0.000714625 Chorismate [cytoplasm] + 0.000269566 Zinc [cytoplasm] + 0.000714625 Ubiquinol-8 [cytoplasm] + 0.550902 L-Tyrosine [cytoplasm] + 0.0116256 L-Cysteine [cytoplasm] + 0.000714625 S-Adenosyl-L-methionine [cytoplasm] + 0.280834 L-Tryptophan [cytoplasm] + 0.111063 L-Lysine [cytoplasm] + 75.4606 ATP [cytoplasm] + 0.000714625 5,6,7,8-Tetrahydrofolate [cytoplasm] + 0.0197853 DTTP [cytoplasm] + 0.126409 Phosphatidylethanolamine (dihexadecanoyl, n-C16:0) [periplasm] + 0.0303372 Phosphatidylglycerol (dihexadecanoyl, n-C16:0) [periplasm] + 0.302691 Glycogen [cytoplasm] + 0.0417704 DCTP [cytoplasm] + 0.00842653 Cardiolipin (tetrahexadecanoyl, n-C16:0) [periplasm] + 0.000282021 Cardiolipin (tetraoctadec-11-enoyl, n-C18:1) [periplasm] + 0.00423127 Phosphatidylethanolamine (dioctadec-11-enoyl, n-C18:1) [periplasm] + 1.97629e-05 Co2+ [cytoplasm] + 0.0834495 UTP [cytoplasm] + 0.154303 Potassium [cytoplasm] + 0.00530832 Fe2+ [cytoplasm] + 0.0197611 DATP [cytoplasm] + 0.00143246 Nicotinamide adenine dinucleotide phosphate [cytoplasm] + 0.169985 L-Glutamate [cytoplasm] + 0.385286 L-Isoleucine [cytoplasm] + 0.000714625 Heme O [cytoplasm] + 0.00438347 Two linked disacharide tetrapeptide murein units (uncrosslinked, middle of chain) [periplasm] + 0.0839953 L-Glutamine [cytoplasm] + 0.00101551 Phosphatidylglycerol (dioctadec-11-enoyl, n-C18:1) [periplasm] + 0.00617235 Iron (Fe3+) [cytoplasm] + 2.24322e-05 Molybdopterin cytosine dinucleotide [cytoplasm] + 0.166992 L-Alanine [cytoplasm] + 0.537977 L-Phenylalanine [cytoplasm] + 0.000714625 5,10-Methylenetetrahydrofolate [cytoplasm] + 0.000560476 Copper [cytoplasm] + 0.000176253 Undecaprenyl diphosphate [cytoplasm] + 0.0152015 KDO(2)-lipid IV(A) [extracellular] + 70.457 H2O [cytoplasm] + 0.00411464 Calcium [cytoplasm] + 0.0813022 Glycine [cytoplasm] + 9.93425e-05 Malonyl CoA [cytoplasm] + 0.00443805 Two disacharide linked murein units, tetrapeptide corsslinked tetrapeptide (A2pm->D-ala) (middle of chain) [periplasm] + 0.00411464 Chloride [cytoplasm] + 0.00802618 Phosphatidylethanolamine (dihexadec-9enoyl, n-C16:1) [periplasm] + 0.00822014 L-Histidine [cytoplasm] + 2.05534e-05 [2Fe-2S] iron-sulfur cluster [cytoplasm] + 0.000714625 Riboflavin [cytoplasm] + 0.00192628 Phosphatidylglycerol (dihexadec-9-enoyl, n-C16:1) [periplasm] + 0.00342926 Sulfate [cytoplasm] + 0.106617 Putrescine [cytoplasm] + 0.17603 GTP [cytoplasm] + 6.4092e-06 Biotin [cytoplasm] + 0.000714625 Protoheme [cytoplasm] + 0.00107354 Nicotinamide adenine dinucleotide phosphate - reduced [cytoplasm] + 0.241178 L-Valine [cytoplasm] + 0.319096 L-Proline [cytoplasm] + 5.53361e-06 Molybdate [cytoplasm] + 0.000205534 [4Fe-4S] iron-sulfur cluster [cytoplasm] + 0.000144207 Nicotinamide adenine dinucleotide - reduced [cytoplasm] + 0.00184585 Coenzyme A [cytoplasm] + 0.192098 L-Asparagine [cytoplasm] + 0.315858 L-Leucine [cytoplasm] + 0.00054824 Three disacharide linked murein units (tetrapeptide crosslinked tetrapeptide (A2pm->D-ala) & tetrapeptide corsslinked tetrapeptide (A2pm->D-ala)) (middle of chain) [periplasm] + 0.0417354 DGTP [cytoplasm] + 0.000714625 Flavin adenine dinucleotide oxidized [cytoplasm] + 0.000314051 Succinyl-CoA [cytoplasm] + 0.000535079 Cardiolipin (tetrahexadec-9-enoyl, n-C16:1) [periplasm] => 75.3772 H+ [cytoplasm] + 75.3772 ADP [cytoplasm] + 75.3741 Phosphate [cytoplasm] + 0.642056 Diphosphate [cytoplasm]

Biomass reaction E. coli biomass objective function (iML1515) - WT - with 75.37 GAM estimate: 0.000223 10-Formyltetrahydrofolate [cytoplasm] + 0.000223 Pyridoxal 5'-phosphate [cytoplasm] + 0.000605 Two disacharide linked murein units, tripeptide crosslinked tetrapeptide (A2pm->D-ala) (middle of chain) [periplasm] + 0.246506 L-Threonine [cytoplasm] + 0.000223 Adenosylcobalamin [cytoplasm] + 0.000223 Reduced glutathione [cytoplasm] + 0.000223 Thiamine diphosphate [cytoplasm] + 0.000307 Nickel [cytoplasm] + 0.000658 Manganese [cytoplasm] + 7e-06 Molybdopterin guanine dinucleotide [cytoplasm] + 0.000223 Siroheme [cytoplasm] + 0.209684 L-Serine [cytoplasm] + 0.129799 CTP [cytoplasm] + 0.000279 Acetyl-CoA [cytoplasm] + 0.28742 L-Arginine [cytoplasm] + 0.234232 L-Aspartate [cytoplasm] + 0.001345 Two linked disacharide tripeptide murein units (uncrosslinked, middle of chain) [periplasm] + 0.000223 5-Methyltetrahydrofolate [cytoplasm] + 0.001787 Nicotinamide adenine dinucleotide [cytoplasm] + 0.008253 Magnesium [cytoplasm] + 0.149336 L-Methionine [cytoplasm] + 0.012379 Ammonium [cytoplasm] + 0.000223 Chorismate [cytoplasm] + 0.000324 Zinc [cytoplasm] + 0.000223 Ubiquinol-8 [cytoplasm] + 0.133993 L-Tyrosine [cytoplasm] + 0.088988 L-Cysteine [cytoplasm] + 0.000223 S-Adenosyl-L-methionine [cytoplasm] + 0.055234 L-Tryptophan [cytoplasm] + 0.333448 L-Lysine [cytoplasm] + 75.5522 ATP [cytoplasm] + 0.000223 5,6,7,8-Tetrahydrofolate [cytoplasm] + 0.024805 DTTP [cytoplasm] + 0.044164 Phosphatidylethanolamine (dihexadecanoyl, n-C16:0) [periplasm] + 0.010599 Phosphatidylglycerol (dihexadecanoyl, n-C16:0) [periplasm] + 0.154187 Glycogen [cytoplasm] + 0.025612 DCTP [cytoplasm] + 0.002944 Cardiolipin (tetrahexadecanoyl, n-C16:0) [periplasm] + 0.00118 Cardiolipin (tetraoctadec-11-enoyl, n-C18:1) [periplasm] + 0.008151 Core oligosaccharide lipid A [extracellular] + 0.017704 Phosphatidylethanolamine (dioctadec-11-enoyl, n-C18:1) [periplasm] + 2.4e-05 Co2+ [cytoplasm] + 0.140101 UTP [cytoplasm] + 0.18569 Potassium [cytoplasm] + 0.006388 Fe2+ [cytoplasm] + 0.024805 DATP [cytoplasm] + 0.000112 Nicotinamide adenine dinucleotide phosphate [cytoplasm] + 0.255712 L-Glutamate [cytoplasm] + 0.006744 Spermidine [cytoplasm] + 0.282306 L-Isoleucine [cytoplasm] + 0.000223 Heme O [cytoplasm] + 0.005381 Two linked disacharide tetrapeptide murein units (uncrosslinked, middle of chain) [periplasm] + 0.255712 L-Glutamine [cytoplasm] + 0.004249 Phosphatidylglycerol (dioctadec-11-enoyl, n-C18:1) [periplasm] + 0.007428 Iron (Fe3+) [cytoplasm] + 7e-06 Molybdopterin cytosine dinucleotide [cytoplasm] + 0.499149 L-Alanine [cytoplasm] + 0.180021 L-Phenylalanine [cytoplasm] + 0.000223 5,10-Methylenetetrahydrofolate [cytoplasm] + 0.000223 2-Demethylmenaquinol 8 [cytoplasm] + 0.000674 Copper [cytoplasm] + 3e-06 Lipoate (protein bound) [cytoplasm] + 5.5e-05 Undecaprenyl diphosphate [cytoplasm] + 70.0288 H2O [cytoplasm] + 0.004952 Calcium [cytoplasm] + 0.595297 Glycine [cytoplasm] + 3.1e-05 Malonyl CoA [cytoplasm] + 0.005448 Two disacharide linked murein units, tetrapeptide corsslinked tetrapeptide (A2pm->D-ala) (middle of chain) [periplasm] + 0.000223 Menaquinol 8 [cytoplasm] + 0.004952 Chloride [cytoplasm] + 0.03435 Phosphatidylethanolamine (dihexadec-9enoyl, n-C16:1) [periplasm] + 0.092056 L-Histidine [cytoplasm] + 2.5e-05 [2Fe-2S] iron-sulfur cluster [cytoplasm] + 0.000223 Riboflavin [cytoplasm] + 0.008244 Phosphatidylglycerol (dihexadec-9-enoyl, n-C16:1) [periplasm] + 0.004126 Sulfate [cytoplasm] + 0.03327 Putrescine [cytoplasm] + 0.209121 GTP [cytoplasm] + 2e-06 Biotin [cytoplasm] + 0.000223 Protoheme [cytoplasm] + 0.000335 Nicotinamide adenine dinucleotide phosphate - reduced [cytoplasm] + 0.411184 L-Valine [cytoplasm] + 0.214798 L-Proline [cytoplasm] + 7e-06 Molybdate [cytoplasm] + 0.000248 [4Fe-4S] iron-sulfur cluster [cytoplasm] + 4.5e-05 Nicotinamide adenine dinucleotide - reduced [cytoplasm] + 0.000168 Coenzyme A [cytoplasm] + 0.234232 L-Asparagine [cytoplasm] + 0.437778 L-Leucine [cytoplasm] + 0.000223 Enterochelin [cytoplasm] + 0.000673 Three disacharide linked murein units (tetrapeptide crosslinked tetrapeptide (A2pm->D-ala) & tetrapeptide corsslinked tetrapeptide (A2pm->D-ala)) (middle of chain) [periplasm] + 0.025612 DGTP [cytoplasm] + 0.000223 Flavin adenine dinucleotide oxidized [cytoplasm] + 9.8e-05 Succinyl-CoA [cytoplasm] + 0.00229 Cardiolipin (tetrahexadec-9-enoyl, n-C16:1) [periplasm] => 75.3772 H+ [cytoplasm] + 75.3772 ADP [cytoplasm] + 75.3732 Phosphate [cytoplasm] + 0.749831 Diphosphate [cytoplasm]